Biosynthesis of siderophore group nonribosomal peptides in Pseudomonas aeruginosa UCBPP-PA14
Subsystem of Pseudomonas aeruginosa PA14 (Biobuilder-ai/coculture_Bmeg_Paer), a genome-scale metabolic model of Pseudomonas aeruginosa UCBPP-PA14. It holds 4 reactions and 11 genes.
The model file names no subsystems; reactions are grouped by the subsystem or pathway that their identifiers have in BiGG, VMH, KEGG or MetaCyc, so a group may be only a fragment of its pathway.

- Isochorismate → salicylate + Pyruvate in the cytosol. rxn04454 (EC 4.2.99.21), encoded by PA14_09220.
- Nicotinamide adenine dinucleotide phosphate - reduced + salicylate + 2 L-Cysteine + S-Adenosyl-L-methionine ⇌ pyochelin + 4 H2O + Nicotinamide adenine dinucleotide phosphate + S-Adenosyl-L-homocysteine in the cytosol. rPY00220, encoded by PA14_09240 and PA14_09270 and PA14_09280 and PA14_09290 and PA14_09230.
- N5 hydroxyL ornithine + 10-Formyltetrahydrofolate → N5-formyl-N5-hydroxy-L-ornithine + 5,6,7,8-Tetrahydrofolate in the cytosol. rPY00217, encoded by PA14_33700.
- L-2,4-Diaminobutanoate + L-Arginine + L-Glutamate + L-Lysine + 2 N5-formyl-N5-hydroxy-L-ornithine + 2 L-Serine + 2 L-Threonine + L-Tyrosine → ferribactin + 12 H2O + H+ in the cytosol. rPY00218, encoded by PA14_33650 and PA14_33630 and PA14_33610 and PA14_33280.